AGORA2 Sarcina nov ERR1022371: Citric acid cycle
Organism: Sarcina nov ERR1022371
8 reactions and 4 genes.

reaction | equation | compartment | EC | gene rule | PMID
PPCK: phosphoenolpyruvate carboxykinase | ATP + Oxaloacetate -> ADP + CO2 + Phosphoenolpyruvate | cytosol | 4.1.1.49 | ERR1022371.contigs.RAST.CDS.2195 | -
SUCD4: succinate dehyrdogenase | FADH2 + Ubiquinone-8 <-> FAD + Ubiquinol-8 | cytosol | 1.3.99.1 | ERR1022371.contigs.RAST.CDS.617 and unknown gene | -
FRD2: fumarate reductase | Fumarate + Menaquinol 8 -> Menaquinone 8 + Succinate | cytosol | 1.3.99.1 | ERR1022371.contigs.RAST.CDS.617 or (unknown gene and ERR1022371.contigs.RAST.CDS.617) | -
SUCD1: succinate dehydrogenase | FAD + Succinate <-> FADH2 + Fumarate | cytosol | 1.3.5.2 | unknown gene and ERR1022371.contigs.RAST.CDS.617 and unknown gene | -
FRD3: fumarate reductase | 2-Demethylmenaquinol 8 + Fumarate -> 2-Demethylmenaquinone 8 + Succinate | cytosol | 1.3.99.1 | ERR1022371.contigs.RAST.CDS.617 or (ERR1022371.contigs.RAST.CDS.617 and unknown gene) | -
SUCDi: succinate dehydrogenase (irreversible) | Ubiquinone-8 + Succinate -> Fumarate + Ubiquinol-8 | cytosol | 1.3.5.2 | ERR1022371.contigs.RAST.CDS.617 or (ERR1022371.contigs.RAST.CDS.617 and unknown gene) | -
FRD7: fumarate reductase | Fumarate + Ubiquinol-8 -> Ubiquinone-8 + Succinate | cytosol | 1.3.99.1 | - | -
FUM: Fumarase | Fumarate + H2O <-> L-malate | cytosol | 4.2.1.2 | ERR1022371.contigs.RAST.CDS.542 or ERR1022371.contigs.RAST.CDS.541 | -